Pathway: Fatty acid metabolism - Candidatus Cytomitobacter indipagum
KEGG pathway cip01212
Organism: Candidatus Cytomitobacter indipagum (Prokaryotes > Bacteria > Alphaproteobacteria > Cytomitobacter)
The steps and any description are KEGG's general ones. This genome's genes are matched to them by orthology.
Only part of this genome's gene assignments is listed here.
Class: Pathway map

Fatty acid biosynthesis, elongation (module M00083, complete in this genome):
Step 1: Acetyl-[acyl-carrier protein] + Malonyl-[acyl-carrier protein] => Acetoacetyl-[acp]. Acetyl-[acyl-carrier protein] + Malonyl-[acyl-carrier protein] <=> Acetoacetyl-[acp] + CO2 + Acyl-carrier protein (R04355, EC 2.3.1.179). Catalysed by 3-oxoacyl-[acyl-carrier-protein] synthase II: fabF (FZC35_02260).
Step 2: Acetoacetyl-[acp] => (3R)-3-Hydroxybutanoyl-[acyl-carrier protein]. (3R)-3-Hydroxybutanoyl-[acyl-carrier protein] + NADP+ <=> Acetoacetyl-[acp] + NADPH + H+ (R04533, EC 1.1.1.100). Catalysed by 3-oxoacyl-[acyl-carrier protein] reductase: FZC35_01650.
Step 3: (3R)-3-Hydroxybutanoyl-[acyl-carrier protein] => But-2-enoyl-[acyl-carrier protein]. (3R)-3-Hydroxybutanoyl-[acyl-carrier protein] <=> But-2-enoyl-[acyl-carrier protein] + H2O (R04428, EC 4.2.1.59). Catalysed by 3-hydroxyacyl-[acyl-carrier-protein] dehydratase: fabZ (FZC35_02665).
Step 4: But-2-enoyl-[acyl-carrier protein] => Butyryl-[acp]. Reaction R04429 or R04430.
Step 5: Butyryl-[acp] + Malonyl-[acyl-carrier protein] => 3-Oxohexanoyl-[acp]. Butyryl-[acp] + Malonyl-[acyl-carrier protein] <=> 3-Oxohexanoyl-[acp] + CO2 + Acyl-carrier protein (R04952, EC 2.3.1.179). Catalysed by 3-oxoacyl-[acyl-carrier-protein] synthase II: fabF.
Step 6: 3-Oxohexanoyl-[acp] => (3R)-3-Hydroxyhexanoyl-[acyl-carrier protein]. (3R)-3-Hydroxyhexanoyl-[acyl-carrier protein] + NADP+ <=> 3-Oxohexanoyl-[acp] + NADPH + H+ (R04953, EC 1.1.1.100). Catalysed by 3-oxoacyl-[acyl-carrier protein] reductase: FZC35_01650.
Step 7: (3R)-3-Hydroxyhexanoyl-[acyl-carrier protein] => trans-Hex-2-enoyl-[acp]. (3R)-3-Hydroxyhexanoyl-[acyl-carrier protein] <=> trans-Hex-2-enoyl-[acp] + H2O (R04954, EC 4.2.1.59). Catalysed by 3-hydroxyacyl-[acyl-carrier-protein] dehydratase: fabZ.
Step 8: trans-Hex-2-enoyl-[acp] => Hexanoyl-[acp]. Reaction R04955 or R04956.
Step 9: Hexanoyl-[acp] + Malonyl-[acyl-carrier protein] => 3-Oxooctanoyl-[acp]. Hexanoyl-[acp] + Malonyl-[acyl-carrier protein] <=> 3-Oxooctanoyl-[acp] + CO2 + Acyl-carrier protein (R04957, EC 2.3.1.179). Catalysed by 3-oxoacyl-[acyl-carrier-protein] synthase II: fabF.
Step 10: 3-Oxooctanoyl-[acp] => (3R)-3-Hydroxyoctanoyl-[acyl-carrier protein]. (3R)-3-Hydroxyoctanoyl-[acyl-carrier protein] + NADP+ <=> 3-Oxooctanoyl-[acp] + NADPH + H+ (R04536, EC 1.1.1.100). Catalysed by 3-oxoacyl-[acyl-carrier protein] reductase: FZC35_01650.
Step 11: (3R)-3-Hydroxyoctanoyl-[acyl-carrier protein] => trans-Oct-2-enoyl-[acp]. (3R)-3-Hydroxyoctanoyl-[acyl-carrier protein] <=> trans-Oct-2-enoyl-[acp] + H2O (R04537, EC 4.2.1.59). Catalysed by 3-hydroxyacyl-[acyl-carrier-protein] dehydratase: fabZ.
Step 12: trans-Oct-2-enoyl-[acp] => Octanoyl-[acp]. Reaction R04958 or R04959.
Step 13: Octanoyl-[acp] + Malonyl-[acyl-carrier protein] => 3-Oxodecanoyl-[acp]. Octanoyl-[acp] + Malonyl-[acyl-carrier protein] <=> 3-Oxodecanoyl-[acp] + CO2 + Acyl-carrier protein (R04960, EC 2.3.1.179). Catalysed by 3-oxoacyl-[acyl-carrier-protein] synthase II: fabF.
Step 14: 3-Oxodecanoyl-[acp] => (3R)-3-Hydroxydecanoyl-[acyl-carrier protein]. (3R)-3-Hydroxydecanoyl-[acyl-carrier protein] + NADP+ <=> 3-Oxodecanoyl-[acp] + NADPH (R04534, EC 1.1.1.100). Catalysed by 3-oxoacyl-[acyl-carrier protein] reductase: FZC35_01650.
Step 15: (3R)-3-Hydroxydecanoyl-[acyl-carrier protein] => trans-Dec-2-enoyl-[acp]. (3R)-3-Hydroxydecanoyl-[acyl-carrier protein] <=> trans-Dec-2-enoyl-[acp] + H2O (R04535, EC 4.2.1.59). Catalysed by 3-hydroxyacyl-[acyl-carrier-protein] dehydratase: fabZ.
Step 16: trans-Dec-2-enoyl-[acp] => Decanoyl-[acp]. Reaction R04961 or R04962.
Step 17: Decanoyl-[acp] + Malonyl-[acyl-carrier protein] => 3-Oxododecanoyl-[acp]. Decanoyl-[acp] + Malonyl-[acyl-carrier protein] <=> 3-Oxododecanoyl-[acp] + CO2 + Acyl-carrier protein (R04963, EC 2.3.1.179). Catalysed by 3-oxoacyl-[acyl-carrier-protein] synthase II: fabF.
Step 18: 3-Oxododecanoyl-[acp] => (3R)-3-Hydroxydodecanoyl-[acyl-carrier protein]. (3R)-3-Hydroxydodecanoyl-[acyl-carrier protein] + NADP+ <=> 3-Oxododecanoyl-[acp] + NADPH + H+ (R04964, EC 1.1.1.100). Catalysed by 3-oxoacyl-[acyl-carrier protein] reductase: FZC35_01650.
Step 19: (3R)-3-Hydroxydodecanoyl-[acyl-carrier protein] => trans-Dodec-2-enoyl-[acp]. (3R)-3-Hydroxydodecanoyl-[acyl-carrier protein] <=> trans-Dodec-2-enoyl-[acp] + H2O (R04965, EC 4.2.1.59). Catalysed by 3-hydroxyacyl-[acyl-carrier-protein] dehydratase: fabZ.
Step 20: trans-Dodec-2-enoyl-[acp] => Dodecanoyl-[acyl-carrier protein]. Reaction R04724 or R04725.
Step 21: Dodecanoyl-[acyl-carrier protein] + Malonyl-[acyl-carrier protein] => 3-Oxotetradecanoyl-[acp]. Dodecanoyl-[acyl-carrier protein] + Malonyl-[acyl-carrier protein] <=> 3-Oxotetradecanoyl-[acp] + CO2 + Acyl-carrier protein (R04726, EC 2.3.1.179). Catalysed by 3-oxoacyl-[acyl-carrier-protein] synthase II: fabF.
Step 22: 3-Oxotetradecanoyl-[acp] => (3R)-3-Hydroxytetradecanoyl-[acyl-carrier protein]. (3R)-3-Hydroxytetradecanoyl-[acyl-carrier protein] + NADP+ <=> 3-Oxotetradecanoyl-[acp] + NADPH + H+ (R04566, EC 1.1.1.100). Catalysed by 3-oxoacyl-[acyl-carrier protein] reductase: FZC35_01650.
Step 23: (3R)-3-Hydroxytetradecanoyl-[acyl-carrier protein] => trans-Tetradec-2-enoyl-[acp]. (3R)-3-Hydroxytetradecanoyl-[acyl-carrier protein] <=> trans-Tetradec-2-enoyl-[acp] + H2O (R04568, EC 4.2.1.59). Catalysed by 3-hydroxyacyl-[acyl-carrier-protein] dehydratase: fabZ.
Step 24: trans-Tetradec-2-enoyl-[acp] => Tetradecanoyl-[acp]. Reaction R04966 or R04967.
Step 25: Tetradecanoyl-[acp] + Malonyl-[acyl-carrier protein] => 3-Oxohexadecanoyl-[acp]. Tetradecanoyl-[acp] + Malonyl-[acyl-carrier protein] <=> 3-Oxohexadecanoyl-[acp] + CO2 + Acyl-carrier protein (R04968, EC 2.3.1.179). Catalysed by 3-oxoacyl-[acyl-carrier-protein] synthase II: fabF.
Step 26: 3-Oxohexadecanoyl-[acp] => (3R)-3-Hydroxypalmitoyl-[acyl-carrier protein]. (3R)-3-Hydroxypalmitoyl-[acyl-carrier protein] + NADP+ <=> 3-Oxohexadecanoyl-[acp] + NADPH + H+ (R04543, EC 1.1.1.100). Catalysed by 3-oxoacyl-[acyl-carrier protein] reductase: FZC35_01650.
Step 27: (3R)-3-Hydroxypalmitoyl-[acyl-carrier protein] => trans-Hexadec-2-enoyl-[acp]. (3R)-3-Hydroxypalmitoyl-[acyl-carrier protein] <=> trans-Hexadec-2-enoyl-[acp] + H2O (R04544, EC 4.2.1.59). Catalysed by 3-hydroxyacyl-[acyl-carrier-protein] dehydratase: fabZ.
Step 28: trans-Hexadec-2-enoyl-[acp] => Hexadecanoyl-[acp]. Reaction R04969 or R04970.

Further reactions:
- Acetyl-CoA => Malonyl-CoA. ATP + Acetyl-CoA + HCO3- <=> ADP + Orthophosphate + Malonyl-CoA (R00742, EC 6.4.1.2). Catalysed by acetyl-CoA carboxylase biotin carboxyl carrier protein: accB (FZC35_01585).
- Hexadecanoyl-[acp] => 3-Oxostearoyl-[acp]. Hexadecanoyl-[acp] + Malonyl-[acyl-carrier protein] <=> 3-Oxostearoyl-[acp] + Acyl-carrier protein + CO2 (R07762, EC 2.3.1.179). Catalysed by 3-oxoacyl-[acyl-carrier-protein] synthase II: fabF.
- 3-Oxostearoyl-[acp] => (3R)-3-Hydroxyoctadecanoyl-[acyl-carrier protein]. 3-Oxostearoyl-[acp] + NADPH + H+ <=> (3R)-3-Hydroxyoctadecanoyl-[acyl-carrier protein] + NADP+ (R07763, EC 1.1.1.100). Catalysed by 3-oxoacyl-[acyl-carrier protein] reductase: FZC35_01650.
- (3R)-3-Hydroxyoctadecanoyl-[acyl-carrier protein] => (2E)-Octadecenoyl-[acp]. (3R)-3-Hydroxyoctadecanoyl-[acyl-carrier protein] <=> (2E)-Octadecenoyl-[acp] + H2O (R07764, EC 2.3.1.-, 4.2.1.-). Catalysed by 3-hydroxyacyl-[acyl-carrier-protein] dehydratase: fabZ.

Modules complete in this genome:
- Fatty acid biosynthesis, elongation (M00083)
